Transport [c, erm] in Saccharomyces cerevisiae S288C
Subsystem of The Consensus Genome-Scale Metabolic Model of Yeast (SysBioChalmers/yeast-GEM), a genome-scale metabolic model of Saccharomyces cerevisiae S288C. It holds 72 reactions and 3 genes.

- laurate [cytoplasm] <-> laurate [endoplasmic reticulum membrane]. laurate transport, cytoplasm-ER membrane, no gene assigned.
- myristate [cytoplasm] <-> myristate [endoplasmic reticulum membrane]. myristate transport, cytoplasm-ER membrane, no gene assigned.
- palmitate [cytoplasm] <-> palmitate [endoplasmic reticulum membrane]. palmitate transport, cytoplasm-ER membrane, no gene assigned.
- palmitoleate [cytoplasm] <-> palmitoleate [endoplasmic reticulum membrane]. palmitoleate transport, cytoplasm-ER membrane, no gene assigned.
- stearate [cytoplasm] <-> stearate [endoplasmic reticulum membrane]. stearate transport, cytoplasm-ER membrane, no gene assigned.
- oleate [cytoplasm] <-> oleate [endoplasmic reticulum membrane]. oleate transport, cytoplasm-ER membrane, no gene assigned.
- malonyl-CoA [cytoplasm] <-> malonyl-CoA [endoplasmic reticulum membrane]. malonyl-CoA transport, cytoplasm-ER membrane, no gene assigned.
- lauroyl-CoA [cytoplasm] <-> lauroyl-CoA [endoplasmic reticulum membrane]. lauroyl-CoA transport, cytoplasm-ER membrane, no gene assigned.
- myristoyl-CoA [cytoplasm] <-> myristoyl-CoA [endoplasmic reticulum membrane]. myristoyl-CoA transport, cytoplasm-ER membrane, no gene assigned.
- palmitoyl-CoA [cytoplasm] <-> palmitoyl-CoA [endoplasmic reticulum membrane]. palmitoyl-CoA transport, cytoplasm-ER membrane, no gene assigned.
- palmitoleoyl-CoA(4-) [cytoplasm] <-> palmitoleoyl-CoA(4-) [endoplasmic reticulum membrane]. palmitoleoyl-CoA transport, cytoplasm-ER membrane, no gene assigned.
- stearoyl-CoA [cytoplasm] <-> stearoyl-CoA [endoplasmic reticulum membrane]. stearoyl-CoA transport, cytoplasm-ER membrane, no gene assigned.
- oleoyl-CoA [cytoplasm] <-> oleoyl-CoA [endoplasmic reticulum membrane]. oleoyl-CoA transport, cytoplasm-ER membrane, no gene assigned.
- icosanoyl-CoA [cytoplasm] <-> icosanoyl-CoA [endoplasmic reticulum membrane]. icosanoyl-CoA transport, cytoplasm-ER membrane, no gene assigned.
- docosanoyl-CoA [cytoplasm] <-> docosanoyl-CoA [endoplasmic reticulum membrane]. docosanoyl-CoA transport, cytoplasm-ER membrane, no gene assigned.
- tetracosanoyl-CoA [cytoplasm] <-> tetracosanoyl-CoA [endoplasmic reticulum membrane]. tetracosanoyl-CoA transport, cytoplasm-ER membrane, no gene assigned.
- hexacosanoyl-CoA [cytoplasm] <-> hexacosanoyl-CoA [endoplasmic reticulum membrane]. hexacosanoyl-CoA transport, cytoplasm-ER membrane, no gene assigned.
- H+ [cytoplasm] <-> H+ [endoplasmic reticulum membrane]. H+ transport, cytoplasm-ER membrane, no gene assigned.
- H2O [cytoplasm] <-> H2O [endoplasmic reticulum membrane]. H2O transport, cytoplasm-ER membrane, encoded by AQY2 or AQY1.
- carbon dioxide [cytoplasm] <-> carbon dioxide [endoplasmic reticulum membrane]. CO2 transport, cytoplasm-ER membrane, no gene assigned.
- coenzyme A [cytoplasm] <-> coenzyme A [endoplasmic reticulum membrane]. coenzyme A transport, cytoplasm-ER membrane, no gene assigned.
- NADPH [cytoplasm] <-> NADPH [endoplasmic reticulum membrane]. NADPH transport, cytoplasm-ER membrane, no gene assigned.
- NADP(+) [cytoplasm] <-> NADP(+) [endoplasmic reticulum membrane]. NADP(+) transport, cytoplasm-ER membrane, no gene assigned.
- oxygen [cytoplasm] <-> oxygen [endoplasmic reticulum membrane]. O2 transport, cytoplasm-ER membrane, no gene assigned.
- NADH [cytoplasm] <-> NADH [endoplasmic reticulum membrane]. NADH transport, cytoplasm-ER membrane, no gene assigned.
- NAD [cytoplasm] <-> NAD [endoplasmic reticulum membrane]. NAD transport, cytoplasm-ER membrane, no gene assigned.
- glycerol 3-phosphate [cytoplasm] <-> glycerol 3-phosphate [endoplasmic reticulum membrane]. glycerol 3-phosphate transport, cytoplasm-ER membrane, no gene assigned.
- dihydroxyacetone phosphate [cytoplasm] <-> dihydroxyacetone phosphate [endoplasmic reticulum membrane]. dihydroxyacetone phosphate transport, cytoplasm-ER membrane, no gene assigned.
- diphosphate [cytoplasm] <-> diphosphate [endoplasmic reticulum membrane]. diphosphate transport, cytoplasm-ER membrane, no gene assigned.
- phosphate [cytoplasm] <-> phosphate [endoplasmic reticulum membrane]. phosphate transport, cytoplasm-ER membrane, no gene assigned.
- CTP [cytoplasm] <-> CTP [endoplasmic reticulum membrane]. CTP transport, cytoplasm-ER membrane, no gene assigned.
- CDP [cytoplasm] <-> CDP [endoplasmic reticulum membrane]. CDP transport, cytoplasm-ER membrane, no gene assigned.
- CMP [cytoplasm] <-> CMP [endoplasmic reticulum membrane]. CMP transport, cytoplasm-ER membrane, no gene assigned.
- CDP-ethanolamine [cytoplasm] <-> CDP-ethanolamine [endoplasmic reticulum membrane]. CDP-ethanolamine transport, cytoplasm-ER membrane, no gene assigned.
- CDP-choline [cytoplasm] <-> CDP-choline [endoplasmic reticulum membrane]. CDP-choline transport, cytoplasm-ER membrane, no gene assigned.
- ATP [cytoplasm] <-> ATP [endoplasmic reticulum membrane]. ATP transport, cytoplasm-ER membrane, no gene assigned.
- AMP [cytoplasm] <-> AMP [endoplasmic reticulum membrane]. AMP transport, cytoplasm-ER membrane, no gene assigned.
- L-serine [cytoplasm] <-> L-serine [endoplasmic reticulum membrane]. L-serine transport, cytoplasm-ER membrane, encoded by GAP1.
- myo-inositol [cytoplasm] <-> myo-inositol [endoplasmic reticulum membrane]. myo-inositol transport, cytoplasm-ER membrane, no gene assigned.
- S-adenosyl-L-methionine [cytoplasm] <-> S-adenosyl-L-methionine [endoplasmic reticulum membrane]. S-adenosyl-L-methionine transport, cytoplasm-ER membrane, no gene assigned.
- S-adenosyl-L-homocysteine [cytoplasm] <-> S-adenosyl-L-homocysteine [endoplasmic reticulum membrane]. S-adenosyl-L-homocysteine transport, cytoplasm-ER membrane, no gene assigned.
- episterol [cytoplasm] <-> episterol [endoplasmic reticulum membrane]. episterol transport, cytoplasm-ER membrane, no gene assigned.
- fecosterol [cytoplasm] <-> fecosterol [endoplasmic reticulum membrane]. fecosterol transport, cytoplasm-ER membrane, no gene assigned.
- lanosterol [cytoplasm] <-> lanosterol [endoplasmic reticulum membrane]. lanosterol transport, cytoplasm-ER membrane, no gene assigned.
- ergosterol [cytoplasm] <-> ergosterol [endoplasmic reticulum membrane]. ergosterol transport, cytoplasm-ER membrane, no gene assigned.
- zymosterol [cytoplasm] <-> zymosterol [endoplasmic reticulum membrane]. zymosterol transport, cytoplasm-ER membrane, no gene assigned.
- diglyceride (1-16:0, 2-16:1) [cytoplasm] <-> diglyceride (1-16:0, 2-16:1) [endoplasmic reticulum membrane]. diglyceride (1-16:0, 2-16:1) transport, cytoplasm-ER membrane, no gene assigned.
- diglyceride (1-16:1, 2-16:1) [cytoplasm] <-> diglyceride (1-16:1, 2-16:1) [endoplasmic reticulum membrane]. diglyceride (1-16:1, 2-16:1) transport, cytoplasm-ER membrane, no gene assigned.
- diglyceride (1-18:0, 2-16:1) [cytoplasm] <-> diglyceride (1-18:0, 2-16:1) [endoplasmic reticulum membrane]. diglyceride (1-18:0, 2-16:1) transport, cytoplasm-ER membrane, no gene assigned.
- diglyceride (1-18:1, 2-16:1) [cytoplasm] <-> diglyceride (1-18:1, 2-16:1) [endoplasmic reticulum membrane]. diglyceride (1-18:1, 2-16:1) transport, cytoplasm-ER membrane, no gene assigned.
- diglyceride (1-16:0, 2-18:1) [cytoplasm] <-> diglyceride (1-16:0, 2-18:1) [endoplasmic reticulum membrane]. diglyceride (1-16:0, 2-18:1) transport, cytoplasm-ER membrane, no gene assigned.
- diglyceride (1-16:1, 2-18:1) [cytoplasm] <-> diglyceride (1-16:1, 2-18:1) [endoplasmic reticulum membrane]. diglyceride (1-16:1, 2-18:1) transport, cytoplasm-ER membrane, no gene assigned.
- diglyceride (1-18:0, 2-18:1) [cytoplasm] <-> diglyceride (1-18:0, 2-18:1) [endoplasmic reticulum membrane]. diglyceride (1-18:0, 2-18:1) transport, cytoplasm-ER membrane, no gene assigned.
- diglyceride (1-18:1, 2-18:1) [cytoplasm] <-> diglyceride (1-18:1, 2-18:1) [endoplasmic reticulum membrane]. diglyceride (1-18:1, 2-18:1) transport, cytoplasm-ER membrane, no gene assigned.
- 1-phosphatidyl-1D-myo-inositol (1-16:0, 2-16:1) [cytoplasm] <-> 1-phosphatidyl-1D-myo-inositol (1-16:0, 2-16:1) [endoplasmic reticulum membrane]. 1-phosphatidyl-1D-myo-inositol (1-16:0, 2-16:1) transport, cytoplasm-ER membrane, no gene assigned.
- 1-phosphatidyl-1D-myo-inositol (1-16:1, 2-16:1) [cytoplasm] <-> 1-phosphatidyl-1D-myo-inositol (1-16:1, 2-16:1) [endoplasmic reticulum membrane]. 1-phosphatidyl-1D-myo-inositol (1-16:1, 2-16:1) transport, cytoplasm-ER membrane, no gene assigned.
- 1-phosphatidyl-1D-myo-inositol (1-18:0, 2-16:1) [cytoplasm] <-> 1-phosphatidyl-1D-myo-inositol (1-18:0, 2-16:1) [endoplasmic reticulum membrane]. 1-phosphatidyl-1D-myo-inositol (1-18:0, 2-16:1) transport, cytoplasm-ER membrane, no gene assigned.
- 1-phosphatidyl-1D-myo-inositol (1-18:1, 2-16:1) [cytoplasm] <-> 1-phosphatidyl-1D-myo-inositol (1-18:1, 2-16:1) [endoplasmic reticulum membrane]. 1-phosphatidyl-1D-myo-inositol (1-18:1, 2-16:1) transport, cytoplasm-ER membrane, no gene assigned.
- 1-phosphatidyl-1D-myo-inositol (1-16:0, 2-18:1) [cytoplasm] <-> 1-phosphatidyl-1D-myo-inositol (1-16:0, 2-18:1) [endoplasmic reticulum membrane]. 1-phosphatidyl-1D-myo-inositol (1-16:0, 2-18:1) transport, cytoplasm-ER membrane, no gene assigned.
- 1-phosphatidyl-1D-myo-inositol (1-16:1, 2-18:1) [cytoplasm] <-> 1-phosphatidyl-1D-myo-inositol (1-16:1, 2-18:1) [endoplasmic reticulum membrane]. 1-phosphatidyl-1D-myo-inositol (1-16:1, 2-18:1) transport, cytoplasm-ER membrane, no gene assigned.
- 1-phosphatidyl-1D-myo-inositol (1-18:0, 2-18:1) [cytoplasm] <-> 1-phosphatidyl-1D-myo-inositol (1-18:0, 2-18:1) [endoplasmic reticulum membrane]. 1-phosphatidyl-1D-myo-inositol (1-18:0, 2-18:1) transport, cytoplasm-ER membrane, no gene assigned.
- 1-phosphatidyl-1D-myo-inositol (1-18:1, 2-18:1) [cytoplasm] <-> 1-phosphatidyl-1D-myo-inositol (1-18:1, 2-18:1) [endoplasmic reticulum membrane]. 1-phosphatidyl-1D-myo-inositol (1-18:1, 2-18:1) transport, cytoplasm-ER membrane, no gene assigned.
- sn-glycero-3-phosphocholine [endoplasmic reticulum membrane] <-> sn-glycero-3-phosphocholine [cytoplasm]. sn-glycero-3-phosphocholine transport, ER membrane-cytoplasm, no gene assigned.
- ergosterol ester backbone [endoplasmic reticulum membrane] <-> ergosterol ester backbone [cytoplasm]. ergosterol ester transport, ER membrane-cytoplasm, no gene assigned. pseudo-reaction part of the SLIMEr formalism (PR #112); units in mg/gDWh
- phosphatidyl-L-serine backbone [endoplasmic reticulum membrane] <-> phosphatidyl-L-serine backbone [cytoplasm]. phosphatidyl-L-serine transport, ER membrane-cytoplasm, no gene assigned. pseudo-reaction part of the SLIMEr formalism (PR #112); units in mg/gDWh
- phosphatidylcholine backbone [endoplasmic reticulum membrane] <-> phosphatidylcholine backbone [cytoplasm]. phosphatidylcholine transport, ER membrane-cytoplasm, no gene assigned. pseudo-reaction part of the SLIMEr formalism (PR #112); units in mg/gDWh
- phosphatidylethanolamine backbone [endoplasmic reticulum membrane] <-> phosphatidylethanolamine backbone [cytoplasm]. phosphatidylethanolamine transport, ER membrane-cytoplasm, no gene assigned. pseudo-reaction part of the SLIMEr formalism (PR #112); units in mg/gDWh
- triglyceride backbone [endoplasmic reticulum membrane] <-> triglyceride backbone [cytoplasm]. triglyceride transport, ER membrane-cytoplasm, no gene assigned. pseudo-reaction part of the SLIMEr formalism (PR #112); units in mg/gDWh
- phosphatidate backbone [endoplasmic reticulum membrane] -> phosphatidate backbone [cytoplasm]. phosphatidate transport, no gene assigned. pseudo-reaction part of the SLIMEr formalism (PR #112); units in mg/gDWh
- diglyceride backbone [endoplasmic reticulum membrane] -> diglyceride backbone [cytoplasm]. diglyceride transport, no gene assigned. pseudo-reaction part of the SLIMEr formalism (PR #112); units in mg/gDWh
- sn-2-acyl-1-lysophosphatidylinositol backbone [endoplasmic reticulum membrane] -> sn-2-acyl-1-lysophosphatidylinositol backbone [cytoplasm]. sn-2-acyl-1-lysophosphatidylinositol transport, no gene assigned. pseudo-reaction part of the SLIMEr formalism (PR #112); units in mg/gDWh
- ATP [cytoplasm] + ADP [endoplasmic reticulum membrane] <-> ADP [cytoplasm] + ATP [endoplasmic reticulum membrane]. ATP transport (EC 2.7.4.6), no gene assigned. added after Gapfilling (PR #185); rhea:34999; unknown transporter